PlantCoreMetabolism v1.3.0 (sshameer/Sorghum): genome-scale metabolic model of Zea mays
File Sorghum_core_model_GA.sbml in the GitHub repository sshameer/Sorghum.

The model has 892 reactions, 862 metabolites and 1580 genes. Metabolites by compartment: plastid 315, cytoplasm 252, mitochondrion 124, biomass 56, peroxisome 46, vacuole 39, extracellular 14, endoplasmic reticulum 6, mitochondrion innermembrane interacting with cristal space 4, mitochondrion innermembrane interacting with inter membrane space 4, thylakoid 1, mitochondrial intermembrane space 1.

Subsystems (reactions, genes):
- Reactions with no subsystem: 391, 128
- fattyacidbiosynthesis: 60, 47
- biosynthesisofphenolics: 24, 46
- gluconeogenesis: 23, 102
- TCAcyclevariationIV: 23, 73
- tRNAchargingpathway: 20, 5
- glycolysisI: 20, 102
- glycolysisIV(plantcytosol): 18, 112
- Calvin-Benson-Basshamcycle: 18, 62
- TCAcyclevariationIII(eukaryotic): 17, 60
- Exchange and demand reactions: 16, 0
- formaldehydeassimilationIII(dihydroxyacetonecycle): 16, 66
- Rubiscoshunt: 14, 53
- formylTHFbiosynthesisI: 13, 29
- glyoxylatecycle: 12, 30
- formylTHFbiosynthesisII: 12, 28
- folatetransformations: 11, 23
- histidinebiosynthesis: 10, 13
- superpathwayofglyoxylatecycle: 9, 35
- guanosinenucleotidesless thanigreater thandenovoless than/igreater thanbiosynthesis: 9, 10
- sucrosedegradationIII: 9, 33
- photorespiration: 9, 24
- lysinebiosynthesisVI: 8, 31
- aerobicrespiration--electrondonorII: 8, 98
- purinedegradationII(anaerobic): 8, 22
- aspartatedegradationII: 8, 17
- argininebiosynthesisII(acetylcycle): 7, 18
- aerobicrespiration--electrondonorIII: 7, 87
- leucinebiosynthesis: 7, 20
- chorismatebiosynthesis: 7, 23
- adenosinenucleotidesless thanigreater thandenovoless than/igreater thanbiosynthesis: 7, 33
- ascorbateglutathionecycle: 7, 44
- chlorophyllcycle: 7, 7
- tryptophanbiosynthesis: 6, 20
- starchbiosynthesis: 6, 34
- isoleucinebiosynthesisI(fromthreonine): 6, 4
- pentosephosphatepathway(non-oxidativebranch): 6, 15
- valinedegradationI: 6, 17
- citrullinebiosynthesis: 6, 15
- argininedegradationVI(arginase2pathway): 6, 3
- leucinedegradationI: 6, 15
- pentosephosphatepathway(oxidativebranch): 6, 12
- prolinebiosynthesisII(fromarginine): 6, 12
- Phosphatidylglycerolbiosynthesis: 6, 26
- argininebiosynthesisIII: 5, 7
- isoleucinebiosynthesisIV: 5, 2
- 5-aminoimidazoleribonucleotidebiosynthesisII: 5, 11
- ureacycle: 5, 17
- pyrimidineribonucleotidesinterconversion: 5, 9
- tyrosinedegradationI: 5, 4
- inosine-5'-phosphatebiosynthesisII: 5, 16
- nitratereductionII(assimilatory): 5, 21
- C4photosyntheticcarbonassimilationcycle: 5, 26
- isoleucinedegradationI: 5, 4
- oxidativeethanoldegradationI: 5, 6
- GDP-glucosebiosynthesis: 5, 7
- sucrosebiosynthesis: 5, 33
- starchdegradation: 5, 24
- prolinebiosynthesisIII: 5, 2
- prolinebiosynthesisI: 5, 6
- valinebiosynthesis: 5, 16
- ammoniaassimilationcycleII: 5, 18
- oxidativeethanoldegradationIII: 5, 6
- antheraxanthinandviolaxanthinbiosynthesis: 4, 13
- xanthophyllcycle: 4, 13
- cholinebiosynthesisI: 4, 19
- NAD/NADHphosphorylationanddephosphorylation: 4, 70
- alaninedegradationII(toD-lactate): 4, 3
- glutamatedegradationIV: 4, 26
- colanicacidbuildingblocksbiosynthesis: 4, 24
- GDP-mannosebiosynthesisI: 4, 14
- GDP-mannosebiosynthesisII: 4, 14
- β-alaninebiosynthesisII: 4, 0
- cysteinebiosynthesisI: 4, 16
- pentosephosphatepathway(partial): 4, 6
- inosine-5'-phosphatebiosynthesisI: 4, 13
- nitratereductionVI(assimilatory): 4, 16
- homoserinebiosynthesis: 4, 15
- argininedegradationI(arginasepathway): 4, 1
- uridine-5'-phosphatebiosynthesis: 4, 9
- purinedegradationIII(anaerobic): 4, 14
- glycogendegradationI: 4, 7
- glucoseandglucose-1-phosphatedegradation: 4, 7
- argininebiosynthesisIV: 4, 12
- folatepolyglutamylationI: 4, 9
- glutamatedegradationII: 4, 5
- ornithinebiosynthesis: 3, 5
- phosphatidylcholinebiosynthesisII: 3, 12
- alaninebiosynthesisII: 3, 0
- serinebiosynthesis: 3, 7
- tyrosinebiosynthesisII: 3, 3
- fattyacidbiosynthesisinitiationI: 3, 8
- removalofsuperoxideradicals: 3, 19
- salvagepathwaysofpurinenucleosidesII(plant): 3, 10
- methioninebiosynthesisI: 3, 1
- cyanatedegradation: 3, 2
- lysinedegradationII: 3, 0
- argininebiosynthesisI: 3, 12
- phenylalaninebiosynthesisII: 3, 8
- sulfatereductionII(assimilatory): 3, 11
- glutathioneredoxreactionsI: 3, 12
- formaldehydeoxidationV(tetrahydrofolatepathway): 3, 4
- galactosedegradationII: 3, 15
- UDP-D-glucuronatebiosynthesis(fromless thanigreater thanmyoless than/igreater than-inositol): 3, 4
- tetrahydrofolatebiosynthesisI: 3, 10
- glycinebiosynthesisI: 3, 8
- photosynthesislightreactions: 3, 33
- glutaminebiosynthesis: 3, 11
- tyrosinebiosynthesisI: 3, 0
- methioninebiosynthesisII: 3, 6
- NADHtocytochromeless thanigreater thanbdless than/igreater thanoxidaseelectrontransfer: 2, 67
- NADHtocytochromeless thanigreater thanboless than/igreater thanoxidaseelectrontransfer: 2, 67
- methylerythritolphosphatepathway: 2, 1
- glycogenbiosynthesisI(fromADP-D-Glucose): 2, 22
- less thanigreater thanmyoless than/igreater than-inositolbiosynthesis: 2, 2
- 4-aminobutyratedegradationI: 2, 21
- CDP-diacylglycerolbiosynthesisII: 2, 0
- GDP-mannosemetabolism: 2, 9
- ascorbatebiosynthesisI(L-galactosepathway): 2, 9
- salvagepathwaysofpyrimidineribonucleotides: 2, 2
- purinedegradationI(aerobic): 2, 7
- methioninedegradationI(tohomocysteine): 2, 8
- less thanigreater thanSless than/igreater than-adenosyl-L-methioninecycle: 2, 8
- coniferinmetabolism: 2, 3
- formateoxidationtoCOless thansubgreater than2less than/subgreater than: 2, 10
- glycogendegradationII: 2, 7
- isoleucinedegradationII: 2, 2
- citrulline-nitricoxidecycle: 2, 2
- tyrosinebiosynthesisIII: 2, 2
- andglyoxylatebypass: 2, 0
- TCA cycle I (prokaryotic): 2, 0
- pyruvatedehydrogenase: 2, 0
- superpathwayofglycolysis: 2, 0
- pyruvatefermentationtoacetateII: 2, 0
- UDP-D-xylosebiosynthesis: 2, 19
- CDP-diacylglycerolbiosynthesisI: 2, 20
- glutathioneredoxreactionsII: 2, 6
- sorbitolbiosynthesisI: 2, 5
- triacylglycerolbiosynthesis: 2, 38
- threoninebiosynthesisfromhomoserine: 2, 6
- citrullinedegradation: 2, 10
- trehalosedegradationII(trehalase): 2, 0
- glycolysisIII: 2, 0
- trehalosedegradationV: 2, 0
- leucinedegradationIII: 2, 6
- valinedegradationII: 2, 2
- acetateconversiontoacetyl-CoA: 2, 6
- phosphatidylethanolaminebiosynthesisII: 2, 10
- homocysteineandcysteineinterconversion: 2, 1
- Lysophosphatidylcholinebiosynthesis: 2, 32
- monogalactosyldiacylglycerolbiosynthesis: 2, 12
- phosphatidylcholinebiosynthesisIV: 1, 2
- mevalonatepathway: 1, 5
- polyhydroxybutyratebiosynthesis: 1, 5
- glycinebiosynthesisIII: 1, 0
- fructandegradation: 1, 0
- glycolateandglyoxylatedegradationII: 1, 1
- ureadegradationII: 1, 3
- tetrapyrrolebiosynthesisI: 1, 0
- hypoglycinbiosynthesis: 1, 2
- mannitoldegradationII: 1, 4
- D-mannosedegradation: 1, 4
- vitaminEbiosynthesis: 1, 2
- argininedegradationVII(arginase3pathway): 1, 1
- prolinedegradationII: 1, 1
- uratebiosynthesis: 1, 5
- pyruvatefermentationtoethanolII: 1, 0
- 2'-deoxymugineicacidphytosiderophorebiosynthesis: 1, 6
- S-adenosylmethioninebiosynthesis: 1, 6
- ethylenebiosynthesisfrommethionine: 1, 6
- L-cysteinedegradationII: 1, 0
- cellulosebiosynthesis: 1, 59
- sulfatereductionI(assimilatory): 1, 8
- sulfatereductionIII(dissimilatory): 1, 8
- sulfateactivationforsulfonation: 1, 8
- sulfiteoxidationIII: 1, 8
- asparaginedegradationI: 1, 8
- Cholinebiosynthesis: 1, 11
- glycolateandglyoxylatedegradationI: 1, 1
- PCbiosynthesis: 1, 5
- glycogenbiosynthesisII(fromUDP-D-Glucose): 1, 12
- UDP-galactosebiosynthesis(salvagepathwayfromgalactoseusingUDP-glucose): 1, 12
- PEbiosynthesis: 1, 3
- mevalonatedegradation: 1, 2
- tetrahydrofolatebiosynthesisII: 1, 6
- glycinebiosynthesisIV: 1, 7
- sucrosedegradationI: 1, 9
- glutamatedependentacidresistance: 1, 5
- asparaginebiosynthesisII: 1, 9
- glutamatebiosynthesisV: 1, 1
- prolinebiosynthesis: 1, 4
- thioredoxinpathway: 1, 26
- xylanbiosynthesis: 1, 31
- PRPPbiosynthesisI: 1, 6
- phosphatidylcholinebiosynthesisI: 1, 3
- cholinebiosynthesisIII: 1, 3
- phenylalaninebiosynthesisI: 1, 0
- glutamatebiosynthesisIV: 1, 6
- tyrosinedegradationIII: 1, 0
- chlorophyllless thanigreater thanaless than/igreater thanbiosynthesisI: 1, 1
- sulfiteoxidationIV: 1, 2
- Fe(III)-reductionandFe(II)transport: 1, 1
- acetyl-CoAbiosynthesis(fromcitrate): 1, 18
- 4-hydroxyphenylpyruvatebiosynthesis: 1, 0
- lipid-independentphytatebiosynthesis: 1, 0
- Triacylglycerolbiosynthesis: 1, 13
- digalactosyldiacylglycerolbiosynthesis: 1, 13
- Lysophosphatidylglycerolbiosynthesis: 1, 0
- Phosphatidylinositolbiosynthesis: 1, 4

Biomass reaction Biomass_tx: 0.145426 pILE + 0.341537 pLYS + 0.177173 pARG + 0.144716 pASN + 0.33684 pSER + 0.132549 pGLN + 0.230941 pGLY + 0.226147 pGLU + 0.158572 pVAL + 0.232604 pALA + 0.00534007 pLEU + 0.236522 pTHR + 0.142032 pMET + 0.207132 pTYR + 0.167373 pHIS + 0.385554 pASP + 0.198098 pPHE => Protein_biomass

Biomass reaction AraCoreBiomass: 0.263721 sCIT + 0.317162 sGLU + 0.164931 pILE + 0.256442 pLYS + 0.248709 pARG + 0.244231 pASN + 0.58 Mg + 0.364526 pSER + 0.29439 pGLN + 0.429659 sMAL + 0.206566 pTHR + 1.13494 Xylan + 5.24035 Cellulose + 0.29439 pGLU + 0.348854 sGLN + 0.0963597 sGABA + 0.455158 sALA + 0.066457 sSUC + 0.45611 pALA + 0.771152 FattyAcid + 0.312042 pVAL + 1.8 K + 0.237379 pPHE + 0.352527 Glycerol + 0.140571 sSUCROSE + 0.0936481 sASP + 0.737378 Starch + 0.206566 pGLY + 0.108684 pMET + 0.359404 pLEU + 0.88 Ca + 0.165404 pTYR + 0.0787758 pHIS + 0.244231 pASP + 0.00569181 sFUM =>